Alternate Carbon Metabolism in Escherichia coli (genome 562.14013)
Subsystem of BiGGr 562_14013, a genome-scale metabolic model of Escherichia coli (genome 562.14013). It holds 208 reactions and 191 genes.
The model file names no subsystems; reactions are grouped by the subsystem or pathway that their identifiers have in BiGG, VMH, KEGG or MetaCyc, so a group may be only a fragment of its pathway.

- alpha-D-ribose 1-phosphate(2-) ⇌ D-ribofuranose 5-phosphate(2-) in the cytosol. phosphopentomutase (EC 5.4.2, 5.4.2.2, 5.4.2.7), encoded by OPABBGCH_03823.
- H2O + D-ribofuranose 5-phosphate(2-) → phosphate + D-ribofuranose in the cytosol. ribose 5-phosphate phosphatase, encoded by OPABBGCH_02987 or OPABBGCH_00904 or OPABBGCH_03149 or OPABBGCH_01301 or OPABBGCH_04567.
- ATP(4-) + D-ribofuranose → ADP(3-) + hydron + D-ribofuranose 5-phosphate(2-) in the cytosol. ribokinase (EC 2.7.1.15), encoded by OPABBGCH_04512.
- ADP(3-) + propanoyl phosphate(2-) ⇌ ATP(4-) + propionate in the cytosol. Propionate kinase (EC 2.7.2.15), encoded by OPABBGCH_00382.
- ATP(4-) + D-xylulose → ADP(3-) + hydron + D-xylulose 5-phosphate(2-) in the cytosol. xylulokinase (EC 2.7.1.17), encoded by OPABBGCH_03738 or OPABBGCH_04695.
- ATP(4-) + alpha-D-galactose ⇌ ADP(3-) + alpha-D-galactose 1-phosphate(2-) + hydron in the cytosol. galactokinase (EC 2.7.1.6), encoded by OPABBGCH_03068.
- alpha-D-galactose 1-phosphate(2-) + UDP-alpha-D-glucose(2-) ⇌ D-glucopyranose 1-phosphate(2-) + UDP-alpha-D-galactose(2-) in the cytosol. UDPglucose--hexose-1-phosphate uridylyltransferase (EC 2.7.7.12), encoded by OPABBGCH_03067.
- D-glucopyranose 1-phosphate(2-) ⇌ D-glucopyranose 6-phosphate(2-) in the cytosol. phosphoglucomutase (EC 5.4.2.2, 5.4.2.5, 5.4.2.8), encoded by OPABBGCH_00904 or OPABBGCH_03136.
- D-glucopyranose 6-phosphate(2-) + UDP-alpha-D-glucose(2-) → hydron + alpha,alpha-trehalose 6-phosphate(2-) + UDP(3-) in the cytosol. alpha,alpha-trehalose-phosphate synthase (UDP-forming) (EC 2.4.1.15), encoded by OPABBGCH_01725.
- trans-cinnamate + hydron + NADH(2-) + dioxygen → (E)-3-[(5S,6R)-5,6-dihydroxycyclohexa-1,3-dienyl]acrylate + NAD(1-) in the cytosol. Cinnamate dioxygenase (EC 1.14.12.19), encoded by OPABBGCH_01068 and OPABBGCH_01072 and OPABBGCH_01070 and OPABBGCH_01071.
- (E)-3-[(5S,6R)-5,6-dihydroxycyclohexa-1,3-dienyl]acrylate + NAD(1-) → trans-caffeate + hydron + NADH(2-) in the cytosol. 2,3-dihydroxycinnamate dehydrogenase (EC 1.3.1.87), encoded by OPABBGCH_01069.
- trans-caffeate + dioxygen → hydron + 2-hydroxy-6-oxonona-2,4,7-trienedioate in the cytosol. 2,3-dihydroxycinnamate 1,2-dioxygenase (EC 1.13.11.16), encoded by OPABBGCH_03435.
- hydron + (S)-lactaldehyde + NADH(2-) ⇌ (S)-propane-1,2-diol + NAD(1-) in the cytosol. lacaldehyde reductase (S-propane-1,2-diol forming) (EC 1.1.1.77), encoded by OPABBGCH_00781.
- butanal + H2O + NAD(1-) → butyrate + 2 hydron + NADH(2-) in the cytosol. aldehyde dehydrogenase (butanal, NAD), no gene assigned.
- acetyl-CoA(4-) + butyrate → acetate + butyryl-CoA(4-) in the cytosol. Acetyl-CoA:butyrate-CoA transferase (EC 2.8.3.8), encoded by OPABBGCH_01371 and OPABBGCH_01372.
- D-glyceraldehyde + hydron + NADH(2-) ⇌ glycerol + NAD(1-) in the cytosol. alcohol dehydrogenase (glycerol) (EC 1.1.1.21, 1.1.1.72), encoded by OPABBGCH_02183 or OPABBGCH_02490.
- ATP(4-) + glycerol → ADP(3-) + sn-glycerol 3-phosphate(2-) + hydron in the cytosol. glycerol kinase (EC 2.7.1.30), encoded by OPABBGCH_04335.
- sn-glycerol 3-phosphate(2-) + H2O → glycerol + phosphate in the cytosol. glycerol-3-phosphatase (EC 3.1.3.2, 3.1.3.21), encoded by OPABBGCH_02987 or OPABBGCH_03149.
- glycerol + NAD(1-) → dihydroxyacetone + hydron + NADH(2-) in the cytosol. Glycerol dehydrogenase (EC 1.1.1.6), encoded by OPABBGCH_04314.
- dihydroxyacetone + phosphonatoenolpyruvate → glycerone phosphate(2-) + pyruvate in the cytosol. Dihydroxyacetone phosphotransferase (EC 2.7.1.121), encoded by OPABBGCH_02530 and OPABBGCH_02532 and OPABBGCH_01190 and OPABBGCH_01191 and OPABBGCH_02531.
- L-rhamnulose 1-phosphate(2-) ⇌ glycerone phosphate(2-) + (S)-lactaldehyde in the cytosol. Rhamnulose-1-phosphate aldolase (EC 4.1.2.19), encoded by OPABBGCH_04358.
- D-tagatofuranose 1,6-bisphosphate(4-) ⇌ glycerone phosphate(2-) + glyceraldehyde 3-phosphate(2-) in the cytosol. Tagatose-bisphosphate aldolase (EC 4.1.2.40), encoded by (OPABBGCH_00368 and OPABBGCH_00361) or (OPABBGCH_01500 and OPABBGCH_01499).
- sn-glycerol 3-phosphate(2-) + NADP(3-) ⇌ glycerone phosphate(2-) + hydron + NADPH(4-) in the cytosol. glycerol-3-phosphate dehydrogenase (NADP) (EC 1.1.1.94), encoded by OPABBGCH_04651.
- L-fuculose 1-phosphate(2-) ⇌ glycerone phosphate(2-) + (S)-lactaldehyde in the cytosol. L-fuculose 1-phosphate aldolase (EC 4.1.2.17), encoded by OPABBGCH_00850 or OPABBGCH_00780.
- glycerone phosphate(2-) + H2O → dihydroxyacetone + phosphate in the cytosol. alkaline phosphatase (EC 3.1.3, 3.1.3.1, 3.1.3.2), encoded by OPABBGCH_00904.
- H2O + (S)-lactaldehyde + NAD(1-) → 2 hydron + (S)-lactate + NADH(2-) in the cytosol. lactaldehyde dehydrogenase (EC 1.2.1.22), encoded by OPABBGCH_02286.
- NAD(1-) + D-glucitol 6-phosphate(2-) ⇌ beta-D-fructofuranose 6-phosphate(2-) + hydron + NADH(2-) in the cytosol. sorbitol-6-phosphate dehydrogenase (EC 1.1.1.140), encoded by OPABBGCH_00887.
- alpha-D-mannose 6-phosphate(2-) ⇌ beta-D-fructofuranose 6-phosphate(2-) in the cytosol. mannose-6-phosphate isomerase (EC 5.3.1.8), encoded by OPABBGCH_02007.
- D-mannitol 1-phosphate(2-) + NAD(1-) ⇌ beta-D-fructofuranose 6-phosphate(2-) + hydron + NADH(2-) in the cytosol. mannitol-1-phosphate 5-dehydrogenase (EC 1.1.1.17), encoded by OPABBGCH_04662.
- beta-D-fructofuranose 6-phosphate(2-) + H2O → beta-D-fructofuranose + phosphate in the cytosol. D-fructose 6-phosphate phosphatase, encoded by OPABBGCH_02987 or OPABBGCH_04567 or OPABBGCH_00904 or OPABBGCH_01301 or OPABBGCH_04440.
- D-glucopyranose ⇌ beta-D-fructofuranose in the cytosol. xylose isomerase (EC 5.3.1.5), encoded by OPABBGCH_04694.
- ATP(4-) + beta-D-fructofuranose → ADP(3-) + beta-D-fructofuranose 6-phosphate(2-) + hydron in the cytosol. hexokinase (D-fructose:ATP) (EC 2.7.1.1, 2.7.1.4), encoded by OPABBGCH_03397.
- D-psicose 6-phosphate(2-) ⇌ beta-D-fructofuranose 6-phosphate(2-) in the cytosol. Allulose 6-phosphate epimerase (EC 5.1.3, 5.1.3.-), encoded by GAP.
- galactitol 1-phosphate(2-) + NAD(1-) ⇌ hydron + NADH(2-) + D-tagatopyranose 1-phosphate(2-) in the cytosol. Galactitol-1-phosphate dehydrogenase (EC 1.1.1.251, 1.1.1.), encoded by OPABBGCH_01504.
- D-mannonate + NAD(1-) ⇌ D-fructofuranuronate + hydron + NADH(2-) in the cytosol. Mannonate oxidoreductase (EC 1.1.1.57), encoded by OPABBGCH_00530 and OPABBGCH_02094.
- D-glucopyranuronate ⇌ D-fructofuranuronate in the cytosol. glucuronate isomerase (D-glucuronate) (EC 5.3.1.12), encoded by OPABBGCH_00405.
- D-altronate + NAD(1-) ⇌ hydron + NADH(2-) + D-tagaturonate in the cytosol. tagaturonate reductase (EC 1.1.1.58), encoded by OPABBGCH_02121.
- 2-dehydro-L-idonate + hydron + NADH(2-) → L-idonate + NAD(1-) in the cytosol. 2-dehydro-L-gulonate reductase (NADH), encoded by OPABBGCH_04706.
- 5-dehydro-D-gluconate + hydron + NADH(2-) ⇌ L-idonate + NAD(1-) in the cytosol. L-idonate 5-dehydrogenase (EC 1.1.1.264, 1.1.1.366), encoded by OPABBGCH_03920.
- 3-(cis-5,6-dihydroxycyclohexa-1,3-dienyl)propanoate + NAD(1-) → 3-(2,3-dihydroxyphenyl)propanoate + hydron + NADH(2-) in the cytosol. 2,3-dihydroxyphenylpropionate dehydrogenase (EC 1.3.1.87), encoded by OPABBGCH_01069.
- 3-(2,3-dihydroxyphenyl)propanoate + dioxygen → hydron + 2-hydroxy-6-oxonona-2,4-dienedioate in the cytosol. 2,3-dihydroxypheylpropionate 1,2-dioxygenase (EC 1.13.11.16), encoded by OPABBGCH_03435.
- 2,5-didehydro-D-gluconate + hydron + NADPH(4-) → 5-dehydro-D-gluconate + NADP(3-) in the cytosol. 2,5-diketo-D-gluconate reductase (NADPH) (EC 1.1.1, 1.1.1.215), encoded by OPABBGCH_04706.
- 5-dehydro-D-gluconate + hydron + NADPH(4-) → L-idonate + NADP(3-) in the cytosol. L-indonate 5-dehydrogenase (NADP) (EC 1.1.1.264), encoded by OPABBGCH_03920.
- acetaldehyde + H2O + NADP(3-) → acetate + 2 hydron + NADPH(4-) in the cytosol. aldehyde dehydrogenase (acetaldehyde, NADP) (EC 1.2.1.-, 1.2.1.4, 1.2.1.5), encoded by OPABBGCH_04670 or OPABBGCH_00536 or OPABBGCH_00542 or OPABBGCH_03284 or OPABBGCH_03918.
- 2-dehydro-L-idonate + hydron + NADPH(4-) → L-idonate + NADP(3-) in the cytosol. 2-dehydro-L-gulonate reductase (NADPH), encoded by OPABBGCH_04706.
- gamma-glutamyl-gamma-aminobutyraldehyde + H2O + NADP(3-) ⇌ 4-(L-gamma-glutamylamino)butanoate + 2 hydron + NADPH(4-) in the cytosol. gamma-glutamyl-gamma aminobutyric acid dehydrogenase (EC 1.2.1.-), encoded by OPABBGCH_02342.
- 4-(L-gamma-glutamylamino)butanoate + H2O → gamma-aminobutyric acid + L-glutamate(1-) in the cytosol. gamma-glutamyl-gamma-aminobutyric acid hydrolase (EC 3.5.1.94), encoded by OPABBGCH_02344.
- ATP(4-) + L-glutamate(1-) + 1,4-butanediammonium → ADP(3-) + gamma-L-glutamylputrescinium(1+) + hydron + phosphate in the cytosol. gamma glutamyl putrescine synthase (EC 6.3.1.11), encoded by OPABBGCH_02345.
- gamma-L-glutamylputrescinium(1+) + H2O + dioxygen → gamma-glutamyl-gamma-aminobutyraldehyde + hydrogen peroxide + ammonium in the cytosol. gamma glutamyl putrescine oxidase, encoded by OPABBGCH_02341.
- hydron + 3-hydroxypyruvate + NADPH(4-) → D-glycerate + NADP(3-) in the cytosol. Hydroxypyruvate reductase (NADPH) (EC 1.1.1, 1.1.1.79, 1.1.1.81), encoded by OPABBGCH_02699 or OPABBGCH_04706.
- H2O + NADP(3-) + propanal → 2 hydron + NADPH(4-) + propionate in the cytosol. aldehyde dehydrogenase (propanal, NADP), encoded by OPABBGCH_04670 or OPABBGCH_03918 or OPABBGCH_00536.
- 3-dehydro-L-gulonate 6-phosphate + hydron → CO2 + L-xylulose 5-phosphate(2-) in the cytosol. 3-keto-L-gulonate 6-phosphate decarboxylase (EC 4.1.1.85), encoded by OPABBGCH_04052 or OPABBGCH_04678.
- L-xylulose 5-phosphate(2-) → L-ribulose 5-phosphate(2-) in the cytosol. L-xylulose 5-phosphate 3-epimerase (EC 5.-.-.-, 5.1.3.22), encoded by OPABBGCH_03987 or OPABBGCH_04677.
- L-ribulose 5-phosphate(2-) ⇌ D-xylulose 5-phosphate(2-) in the cytosol. L-ribulose-phosphate 4-epimerase (EC 5.1.3.4), encoded by OPABBGCH_03740 or OPABBGCH_03986 or OPABBGCH_04676.
- 2,3-diketogulonate + hydron + NADH(2-) → 3-dehydro-L-gulonate + NAD(1-) in the cytosol. 2,3 dioxo-L-gulonate reductase (EC 1.1.1.130), encoded by OPABBGCH_04684.
- 3-dehydro-L-gulonate + ATP(4-) → 3-dehydro-L-gulonate 6-phosphate + ADP(3-) + hydron in the cytosol. 3-keto-L-gulonate kinase (EC 2.7.1.53), encoded by OPABBGCH_04679.
- 2,5-didehydro-D-gluconate + hydron + NADPH(4-) → 2-dehydro-L-idonate + NADP(3-) in the cytosol. 2,5-diketo-D-gluconate reductase, encoded by OPABBGCH_00535 or OPABBGCH_03592.
- 2-dehydro-L-idonate + hydron + NADH(2-) → D-gluconate + NAD(1-) in the cytosol. 2-Dehydro-L-gulonate reductase to gluconate (NADH), encoded by OPABBGCH_04706.
- D-gluconate + NAD(1-) ⇌ 5-dehydro-D-gluconate + hydron + NADH(2-) in the cytosol. 5-keto-D-gluconate 5-reductase, encoded by OPABBGCH_00738 or OPABBGCH_03921.
- 5-dehydro-D-gluconate + hydron + NADPH(4-) → D-gluconate + NADP(3-) in the cytosol. 5-dehydro-D-gluconate reductase (EC 1.1.1, 1.1.1.69), encoded by OPABBGCH_03921.
- 3-hydroxypropanal + hydron + NADPH(4-) ⇌ propane-1,3-diol + NADP(3-) in the cytosol. 1,3-propanediol dehydrogenase, encoded by OPABBGCH_00536.
- NADP(3-) + propionyl-CoA(4-) ⇌ hydron + NADPH(4-) + acryloyl-CoA(4-) in the cytosol. acrylyl-CoA reductase (EC 1.3.1.-, 1.3.1.84), encoded by OPABBGCH_00256.
- 3-(3-hydroxyphenyl)propanoate + hydron + NADH(2-) + dioxygen → 3-(2,3-dihydroxyphenyl)propanoate + H2O + NAD(1-) in the cytosol. 3-(3-hydroxy-phenyl)propionate hydroxylase (EC 1.14.13.127), encoded by OPABBGCH_03436.
- NAD(1-) + (-)-ureidoglycolate → hydron + NADH(2-) + oxalurate in the cytosol. ureidoglycolate dehydrogenase (EC 1.1.1.154, 1.1.1.350), encoded by OPABBGCH_03267.
- hydron + 3-hydroxypyruvate + NADH(2-) → D-glycerate + NAD(1-) in the cytosol. Hydroxypyruvate reductase (NADH) (EC 1.1.1.26, 1.1.1.29, 1.1.1.81), encoded by OPABBGCH_02699 or OPABBGCH_04706.
- (R)-malate(2-) + NAD(1-) → CO2 + NADH(2-) + pyruvate in the cytosol. malate decarboxylating oxidoreductase (decarboxylating) (EC 1.1.1.83), encoded by OPABBGCH_01823.
- hydron + NADH(2-) + dioxygen + 3-phenylpropionate → 3-(cis-5,6-dihydroxycyclohexa-1,3-dienyl)propanoate + NAD(1-) in the cytosol. Phenylpropanoate Dioxygenase (EC 1.14.12.19), encoded by OPABBGCH_01068 and OPABBGCH_01072 and OPABBGCH_01070 and OPABBGCH_01071.
- L-galactonate + NAD(1-) → hydron + NADH(2-) + D-tagaturonate in the cytosol. L-galactonate oxidoreductase (EC 1.1.1.), encoded by OPABBGCH_00529.
- trans-3-coumarate + hydron + NADH(2-) + dioxygen → trans-caffeate + H2O + NAD(1-) in the cytosol. 3-hydroxycinnamate hydroxylase (EC 1.14.13.127), encoded by OPABBGCH_03436.
- Cholate c + NAD(1-) → 3alpha,12alpha-dihydroxy-7-oxo-5beta-cholanate + hydron + NADH(2-) in the cytosol. 7-?-hydroxysteroid dehydrogenase, encoded by OPABBGCH_02001.
- hydron + (R)-lactaldehyde + NADPH(4-) → (R)-propane-1,2-diol + NADP(3-) in the cytosol. Propane-1,2-diol:NADP+ 1-oxidoreductase (EC 1.1.1), encoded by OPABBGCH_03459.
- 2-oxepin-2(3H)-ylideneacetyl-CoA(4-) + 2 H2O + NADP(3-) → 3-oxo-5,6-dehydrosuberyl-CoA(5-) + 2 hydron + NADPH(4-) in the cytosol. oxepin-CoA hydrolase/ 3-oxo-5,6-dehydrosuberyl-CoA semialdehyde dehydrogenase (NADP+), encoded by GAP.
- 3-oxo-5,6-dehydrosuberyl-CoA(5-) + coenzyme A(4-) → 2,3-didehydroadipoyl-CoA(5-) + acetyl-CoA(4-) in the cytosol. 3-oxo-5,6-dehydrosuberyl-CoA thiolase (EC 2.3.1.223), encoded by GAP.
- 2,3-didehydroadipoyl-CoA(5-) + H2O ⇌ (3S)-hydroxyadipyl-CoA(5-) in the cytosol. 2,3-dehydroadipyl-CoA hydratase (EC 4.2.1.17), encoded by GAP.
- (3S)-hydroxyadipyl-CoA(5-) + NAD(1-) ⇌ hydron + NADH(2-) + 3-oxoadipyl-CoA(5-) in the cytosol. 3-hydroxyadipyl-CoA dehydrogenase (NAD+) (EC 1.1.1.157, 1.1.1.35), encoded by GAP.
- hydron + (S)-methylmalonyl-CoA(5-) → CO2 + propionyl-CoA(4-) in the cytosol. Methylmalonyl-CoA decarboxylase (EC 4.1.1.41, 4.1.1.9), encoded by OPABBGCH_00644.
- propionyl-CoA(4-) + succinate(2-) → propionate + succinyl-CoA(5-) in the cytosol. Propanoyl-CoA: succinate CoA-transferase (EC 2.8.3.1), encoded by OPABBGCH_00643.
- ATP(4-) + coenzyme A(4-) + propionate → ADP(3-) + phosphate + propionyl-CoA(4-) in the cytosol. acetate-CoA ligase (ADP-forming) (EC 6.2.1.13), encoded by OPABBGCH_04182 or OPABBGCH_03448.
- phosphate + propionyl-CoA(4-) → coenzyme A(4-) + propanoyl phosphate(2-) in the cytosol. Phosphate acetyltransferase (EC 2.3.1.222, 2.3.1.8), encoded by OPABBGCH_01297.
- acetyl-CoA(4-) + maltose ⇌ 1-O-acetylmaltose + coenzyme A(4-) in the cytosol. maltose O-acetyltransferase (EC 2.3.1.79), encoded by OPABBGCH_03327.
- acetyl-CoA(4-) + D-glucopyranose ⇌ 6-O-acetyl-beta-D-glucose + coenzyme A(4-) in the cytosol. D-glucose O-acetyltransferase (EC 2.3.1.79), encoded by OPABBGCH_03327.
- 2-oxobutanoate + coenzyme A(4-) → formate + propionyl-CoA(4-) in the cytosol. 2-Oxobutanoate formate lyase (EC 2.3.1, 2.3.1.54), encoded by (OPABBGCH_02826 and OPABBGCH_02825 and OPABBGCH_01031) or (OPABBGCH_02826 and OPABBGCH_02825) or (OPABBGCH_02826 and OPABBGCH_00383).
- formyl-CoA(4-) + oxalate(2-) ⇌ formate + oxalyl-CoA(5-) in the cytosol. Formyl-CoA Transferase (EC 2.8.3.16), encoded by OPABBGCH_01231.
- hydron + oxalyl-CoA(5-) → CO2 + formyl-CoA(4-) in the cytosol. Oxalyl-CoA decarboxylase (EC 4.1.1.8), encoded by OPABBGCH_01232.
- H2O + oxaloacetate(2-) + propionyl-CoA(4-) → 2-methylcitrate(3-) + coenzyme A(4-) + hydron in the cytosol. 2-methylcitrate synthase (EC 2.3.3.5), encoded by OPABBGCH_03450.
- 2-methylcitrate(3-) → (Z)-but-2-ene-1,2,3-tricarboxylate + H2O in the cytosol. 2-methylcitrate dehydratase (EC 4.2.1.79), encoded by OPABBGCH_03449.
- (Z)-but-2-ene-1,2,3-tricarboxylate + H2O ⇌ (2S,3R)-3-hydroxybutane-1,2,3-tricarboxylate in the cytosol. 2-methylisocitrate dehydratase (EC 4.2.1.99), encoded by OPABBGCH_03685.
- (2S,3R)-3-hydroxybutane-1,2,3-tricarboxylate ⇌ pyruvate + succinate(2-) in the cytosol. methylisocitrate lyase (EC 4.1.3.30), encoded by OPABBGCH_03451.
- 6-phosphonato-2-dehydro-3-deoxy-D-galactate(3-) ⇌ glyceraldehyde 3-phosphate(2-) + pyruvate in the cytosol. 2-dehydro-3-deoxy-6-phosphogalactonate aldolase (EC 4.1.2.21, 4.1.2.55), encoded by OPABBGCH_04572.
- glyceraldehyde 3-phosphate(2-) + H2O → D-glyceraldehyde + phosphate in the cytosol. Glyceraldehyde-3-phosphate phosphatase, encoded by OPABBGCH_01886.
- 2-dehydro-3-deoxy-L-rhamnonate ⇌ (S)-lactaldehyde + pyruvate in the cytosol. 2-keto-3-deoxy-L-rhamnonate aldolase, encoded by OPABBGCH_01347.
- hydron + (S)-lactaldehyde + NADPH(4-) → (S)-propane-1,2-diol + NADP(3-) in the cytosol. lacaldehyde reductase (S-propane-1,2-diol forming), encoded by OPABBGCH_03459.
- 2-dehydro-3-deoxy-D-arabinonate ⇌ (Z)-1,2-ethenediol + pyruvate in the cytosol. 2-dehydro-3-deoxy-D-arabinonate Aldolase, encoded by GAP.
- ATP(4-) + coenzyme A(4-) + phenylacetate → adenosine 5'-monophosphate(2-) + phenylacetyl-CoA(4-) + diphosphate(3-) in the cytosol. phenylacetate-CoA ligase (EC 6.2.1.30), encoded by GAP.
- H2O + phenylacetyl-CoA(4-) → coenzyme A(4-) + hydron + phenylacetate in the cytosol. phenylacetyl-CoA thioesterase, encoded by GAP.
- 2,5-didehydro-D-gluconate + hydron + NADH(2-) → 5-dehydro-D-gluconate + NAD(1-) in the cytosol. 2,5-diketo-D-gluconate reductase (NADH), encoded by OPABBGCH_04706.
- 3-hydroxypropanal + H2O + NAD(1-) → 3-hydroxypropionate + 2 hydron + NADH(2-) in the cytosol. 3-Hydroxypropanal Dehydrogenase, encoded by OPABBGCH_02342.
- 2-dehydro-L-idonate + hydron + NADPH(4-) → D-gluconate + NADP(3-) in the cytosol. 2-Dehydro-L-gulonate reductase to gluconate (NADPH), encoded by OPABBGCH_04706.
- curcumin + hydron + NADPH(4-) → dihydrocurcumin + NADP(3-) in the cytosol. NADPH-dependent curcumin reductase, encoded by OPABBGCH_02214.
- dihydrocurcumin + hydron + NADPH(4-) → NADP(3-) + tetrahydrocurcumin in the cytosol. NADPH-dependent dihydrocurcumin reductase, encoded by OPABBGCH_02214.
- hydron + NADH(2-) + 3-sulfolactaldehyde(1-) → 3-sulfopropanediol(1-) + NAD(1-) in the cytosol. 3-sulfolactaldehyde reductase, encoded by OPABBGCH_04382.
- H2O + NAD(1-) + phenylacetaldehyde ⇌ 2 hydron + NADH(2-) + phenylacetate in the cytosol. aldehyde dehydrogenase (phenylacetaldehyde, NAD) (EC 1.2.1.39, 1.2.1.5), encoded by GAP.
- myo-inositol + dioxygen ⇌ D-glucopyranuronate + H2O + hydron in the cytosol. myo-Inositol:oxygen oxidoreductase (EC 1.13.99.1), encoded by OPABBGCH_00023.
- hydron + NADPH(4-) + dioxygen + phenylacetyl-CoA(4-) → H2O + NADP(3-) + 2-(1,2-epoxy-1,2-dihydrophenyl)acetyl-CoA(4-) in the cytosol. ring 1,2-phenylacetyl-CoA epoxidase (NADPH), encoded by GAP.
- 2-(1,2-epoxy-1,2-dihydrophenyl)acetyl-CoA(4-) ⇌ 2-oxepin-2(3H)-ylideneacetyl-CoA(4-) in the cytosol. ring 1,2-epoxyphenylacetyl-CoA isomerase (oxepin-CoA forming), encoded by GAP.
- succinyl-CoA(5-) → (S)-methylmalonyl-CoA(5-) in the cytosol. Methylmalonyl-CoA mutase, encoded by OPABBGCH_00646.
- acetoacetate + acetyl-CoA(4-) → acetoacetyl-CoA(4-) + acetate in the cytosol. acetyl-CoA:acetoacetyl-CoA transferase (EC 2.8.3.8, 2.8.3.9), encoded by (OPABBGCH_01371 and OPABBGCH_01372) or OPABBGCH_01924.
- acetyl-CoA(4-) + hexanoate → acetate + hexanoyl-CoA(4-) in the cytosol. Acetyl-CoA:hexanoate-CoA transferase (EC 2.8.3.8), encoded by OPABBGCH_01371 and OPABBGCH_01372.
- aldehydo-D-galacturonate ⇌ D-tagaturonate in the cytosol. glucuronate isomerase (D-galacturonate) (EC 5.3.1.12), encoded by OPABBGCH_00405.
- H2O + 2-hydroxy-6-oxonona-2,4-dienedioate → hydron + 2-oxopent-4-enoate + succinate(2-) in the cytosol. 2-hydroxy-6-ketonona-2,4-dienedioic acid hydrolase (EC 3.7.1.14), encoded by OPABBGCH_03434.
- H2O + 2-oxopent-4-enoate → (S)-4-hydroxy-2-oxopentanoate in the cytosol. 2-oxopent-4-enoate hydratase (EC 4.2.1.80), encoded by OPABBGCH_03433.
- (S)-4-hydroxy-2-oxopentanoate → acetaldehyde + pyruvate in the cytosol. 4-hydroxy-2-oxopentanoate aldolase (EC 4.1.2, 4.1.2.n4, 4.1.3.39), encoded by OPABBGCH_03431.
- H2O + 2-hydroxy-6-oxonona-2,4,7-trienedioate → fumarate(2-) + hydron + 2-oxopent-4-enoate in the cytosol. 2-hydroxy-6-ketononotrienedioate hydrolase (EC 3.7.1.14), encoded by OPABBGCH_03434.
- H2O + alpha,alpha-trehalose 6-phosphate(2-) → D-glucopyranose 6-phosphate(2-) + D-glucopyranose in the cytosol. trehalose-6-phosphate hydrolase (EC 3.2.1.122, 3.2.1.93), encoded by OPABBGCH_03945.
- fructoselysine 6-phosphate(1-) + H2O ⇌ D-glucopyranose 6-phosphate(2-) + L-lysinium(1+) in the cytosol. Fructoselysine phosphate deglycase, encoded by GAP.
- H2O + alpha,alpha-trehalose 6-phosphate(2-) → phosphate + alpha,alpha-trehalose in the cytosol. trehalose-phosphatase (EC 3.1.3.12), encoded by OPABBGCH_01724.
- H2O + alpha,alpha-trehalose → 2 D-glucopyranose in the cytosol. alpha,alpha-trehalase (EC 3.2.1.28), encoded by OPABBGCH_04743.
- UDP-alpha-D-glucose(2-) ⇌ UDP-alpha-D-galactose(2-) in the cytosol. UDPglucose 4-epimerase (EC 5.1.3.2), encoded by OPABBGCH_03066.
- ATP(4-) + D-mannopyranose → ADP(3-) + hydron + alpha-D-mannose 6-phosphate(2-) in the cytosol. hexokinase (D-mannose:ATP) (EC 2.7.1.1, 2.7.1.7), no gene assigned.
- alpha-D-mannose 1-phosphate(2-) ⇌ alpha-D-mannose 6-phosphate(2-) in the cytosol. phosphomannomutase (EC 5.4.2.8), encoded by OPABBGCH_01559.
- H2O + alpha-D-mannose 6-phosphate(2-) → D-mannopyranose + phosphate in the cytosol. mannose 6-phosphate phosphatase, encoded by OPABBGCH_02987 or OPABBGCH_01886 or OPABBGCH_04567 or OPABBGCH_04440.
- ATP(4-) + L-ribulose → ADP(3-) + hydron + L-ribulose 5-phosphate(2-) in the cytosol. L-ribulokinase (L-ribulose) (EC 2.7.1.16), encoded by OPABBGCH_03738.
- 2-dehydro-3-deoxy-D-gluconate + ATP(4-) → 2-dehydro-3-deoxy-6-phosphonato-D-gluconate(3-) + ADP(3-) + hydron in the cytosol. 2-dehydro-3-deoxygluconokinase (EC 2.7.1.178, 2.7.1.45), encoded by OPABBGCH_04736.
- ATP(4-) + beta-D-fructofuranose 1-phosphate(2-) → ADP(3-) + beta-D-fructofuranose 1,6-bisphosphate(4-) + hydron in the cytosol. fructose-1-phosphate kinase (EC 2.7.1.56), encoded by OPABBGCH_01425.
- ATP(4-) + L-fuculose → ADP(3-) + L-fuculose 1-phosphate(2-) + hydron in the cytosol. L-fuculokinase (EC 2.7.1.51), encoded by OPABBGCH_00777.
- N-acetyl-D-mannosamine + ATP(4-) → N-acetyl-D-mannopyranosamine 6-phosphate(2-) + ADP(3-) + hydron in the cytosol. N-acetyl-D-mannosamine kinase (EC 2.7.1.60), encoded by OPABBGCH_00286.
- N-acetyl-D-mannopyranosamine 6-phosphate(2-) ⇌ N-acetyl-D-glucosamine 6-phosphate(2-) in the cytosol. N-acetylmannosamine 6-phosphate epimerase (EC 5.1.3.9), encoded by OPABBGCH_00285.
- N-acetyl-D-glucosamine 6-phosphate(2-) + H2O → acetate + alpha-D-glucosamine 6-phosphate(1-) in the cytosol. N-acetylglucosamine-6-phosphate deacetylase (EC 3.5.1.25), encoded by OPABBGCH_03147.
- alpha-D-glucosamine 6-phosphate(1-) + H2O → beta-D-fructofuranose 6-phosphate(2-) + ammonium in the cytosol. glucosamine-6-phosphate deaminase (EC 3.5.99.6), encoded by OPABBGCH_03146.
- 2-dehydro-3-deoxy-D-galactonate + ATP(4-) → 6-phosphonato-2-dehydro-3-deoxy-D-galactate(3-) + ADP(3-) + hydron in the cytosol. 2-dehydro-3-deoxygalactonokinase (EC 2.7.1.178, 2.7.1.58), encoded by OPABBGCH_04571.
- ATP(4-) + alpha-D-ribose 1-phosphate(2-) → ADP(3-) + hydron + alpha-D-ribose 1,5-bisphosphate(4-) in the cytosol. ribose 1-phosphokinase, no gene assigned.
- ATP(4-) + alpha-D-ribose 1,5-bisphosphate(4-) → ADP(3-) + 5-O-phosphonato-alpha-D-ribofuranosyl diphosphate(5-) in the cytosol. ribose-1,5-bisphosphokinase (EC 2.7.4.23), encoded by OPABBGCH_04161.
- ATP(4-) + L-rhamnulose → ADP(3-) + hydron + L-rhamnulose 1-phosphate(2-) in the cytosol. rhamnulokinase (EC 2.7.1.5), encoded by OPABBGCH_04356.
- ATP(4-) + L-xylulose → ADP(3-) + hydron + L-xylulose 5-phosphate(2-) in the cytosol. L-xylulokinase (EC 2.7.1.53), encoded by OPABBGCH_03738 or OPABBGCH_04679.
- ATP(4-) + 6-deoxy-6-sulfo-D-fructofuranose(1-) → ADP(3-) + hydron + 6-deoxy-6-sulfo-D-fructofuranose 1-phosphate(3-) in the cytosol. 6-deoxy-6-sulfofructose kinase, encoded by OPABBGCH_04381.
- 6-deoxy-6-sulfo-D-fructofuranose 1-phosphate(3-) → glycerone phosphate(2-) + 3-sulfolactaldehyde(1-) in the cytosol. 6-deoxy-6-sulfofructose-1-phosphate aldolase, encoded by OPABBGCH_04383.
- ATP(4-) + methylphosphonate(1-) → adenine + alpha-D-ribose 1-methylphosphonate 5-triphosphate(5-) in the cytosol. ?-D-ribose 1-methylphosphonate 5-triphosphate synthase, encoded by OPABBGCH_04159 and OPABBGCH_04155 and OPABBGCH_04156 and OPABBGCH_04154.
- H2O + alpha-D-ribose 1-methylphosphonate 5-triphosphate(5-) → hydron + diphosphate(3-) + alpha-D-ribose 1-methylphosphonate 5-phosphate(3-) in the cytosol. RPnTP hydrolase, encoded by OPABBGCH_04160.
- alpha-D-ribose 1-methylphosphonate 5-phosphate(3-) → methane + 5-phosphonato-alpha-D-ribose cyclic-1,2-phosphate(3-) in the cytosol. carbon-phosphorous lyase, encoded by OPABBGCH_04157.
- H2O + 5-phosphonato-alpha-D-ribose cyclic-1,2-phosphate(3-) → hydron + alpha-D-ribose 1,5-bisphosphate(4-) in the cytosol. 5-phospho-?-D-ribosyl 1,2-cyclic phosphate phosphodiesterase, encoded by OPABBGCH_04163.
- ATP(4-) + fructosyllysine(1+) → ADP(3-) + fructoselysine 6-phosphate(1-) + hydron in the cytosol. Fructoselysine Kinase, encoded by GAP.
- aldehydo-D-allose + ATP(4-) → ADP(3-) + D-allose 6-phosphate(2-) + hydron in the cytosol. Allose kinase (EC 2.7.1.55), encoded by GAP.
- D-allose 6-phosphate(2-) ⇌ D-psicose 6-phosphate(2-) in the cytosol. Allose 6-phosphate isomerase (EC 5.3.1.6), encoded by GAP.
- D-ribulose 5-phosphate(2-) ⇌ aldehydo-D-arabinose 5-phosphate(2-) in the cytosol. arabinose-5-phosphate isomerase (EC 5.3.1.13), encoded by OPABBGCH_00305 or OPABBGCH_00884.
- L-rhamnopyranose ⇌ L-rhamnulose in the cytosol. L-rhamnose isomerase (EC 5.3.1.14), encoded by OPABBGCH_04357.
- L-tartrate(2-) → H2O + oxaloacetate(2-) in the cytosol. L(+)-tartrate dehydratase (EC 4.2.1.32), encoded by OPABBGCH_00475 and OPABBGCH_00476.
- D-mannonate → 2-dehydro-3-deoxy-D-gluconate + H2O in the cytosol. D-mannonate hydrolyase (EC 4.2.1.8), encoded by OPABBGCH_03884.
- D-altronate → 2-dehydro-3-deoxy-D-gluconate + H2O in the cytosol. altronate hydrolase (EC 4.2.1.7), encoded by OPABBGCH_04068.
- H2O + lactose → alpha-D-galactose + D-glucopyranose in the cytosol. b-galactosidase (EC 3.2.1.108, 3.2.1.23), encoded by OPABBGCH_03439.
- D-xylopyranose ⇌ D-xylulose in the cytosol. xylose isomerase (EC 5.3.1.5), encoded by OPABBGCH_04694.
- 2-phosphonatoglycolate(3-) + H2O → glycolate + phosphate in the cytosol. Phosphoglycolate phosphatase (EC 3.1.3.18), encoded by OPABBGCH_00135.
- glycolate + ubiquinone-8 → glyoxylate + ubiquinol-8 in the cytosol. Glycolate oxidase, encoded by OPABBGCH_00572 and OPABBGCH_00573 and OPABBGCH_00574.
- glycolate + menaquinone-8 → glyoxylate + menaquinol-8 in the cytosol. Glycolate oxidase, encoded by OPABBGCH_00572 and OPABBGCH_00573 and OPABBGCH_00574.
- 2-demethylmenaquinone-8 + glycolate → 2-demethylmenaquinol-8 + glyoxylate in the cytosol. Glycolate oxidase, encoded by OPABBGCH_00572 and OPABBGCH_00573 and OPABBGCH_00574.
- adenosine + H2O → adenine + D-ribofuranose in the cytosol. adenosine hydrolase (EC 3.2.2.1, 3.2.2.7, 3.2.2.8), encoded by OPABBGCH_03770.
- aldehydo-L-arabinose ⇌ L-ribulose in the cytosol. L-arabinose isomerase (EC 5.3.1.4, 5.3.1.5), encoded by OPABBGCH_03739.
- alpha-L-fucose ⇌ L-fuculose in the cytosol. L-fucose isomerase (EC 5.3.1.3), encoded by OPABBGCH_00778.
- N-acetyl-beta-muramate 6-phosphate + H2O → N-acetyl-D-glucosamine 6-phosphate(2-) + (R)-lactate in the cytosol. N-acetylmuramate 6-phosphate hydrolase (EC 4.2.1.126), encoded by OPABBGCH_01179.
- cytidine + H2O → cytosine + D-ribofuranose in the cytosol. Cytidine hydrolase (EC 3.2.2.3, 3.2.2.8), encoded by OPABBGCH_01431 or OPABBGCH_03168 or OPABBGCH_03770.
- 2-oxoglutarate(2-) + dioxygen + taurine → ammonioacetaldehyde + CO2 + hydron + sulfite + succinate(2-) in the cytosol. Taurine dioxygenase (EC 1.14.11.17), encoded by OPABBGCH_03419.
- 2-deoxy-alpha-D-ribose 1-phosphate(2-) ⇌ 2-deoxy-D-ribofuranose 5-phosphate(2-) in the cytosol. phosphopentomutase 2 (deoxyribose) (EC 5.4.2.7), encoded by OPABBGCH_03823.
- 2-deoxy-D-ribofuranose 5-phosphate(2-) → acetaldehyde + glyceraldehyde 3-phosphate(2-) in the cytosol. deoxyribose-phosphate aldolase (EC 4.1.2.4), encoded by OPABBGCH_03825.
- N-acetyl-beta-neuraminate → N-acetyl-D-mannosamine + pyruvate in the cytosol. N-Acetylneuraminate lyase (EC 4.1.3.3), encoded by OPABBGCH_00283.
- D-glucarate(2-) → 5-dehydro-4-deoxy-D-glucarate(2-) + H2O in the cytosol. glucarate dehydratase (EC 4.2.1.40), encoded by OPABBGCH_00792 or OPABBGCH_00793.
- 5-dehydro-4-deoxy-D-glucarate(2-) → 2-hydroxy-3-oxopropanoate + pyruvate in the cytosol. 5-dehydro-4-deoxyglucarate aldolase (EC 4.1.2.20), encoded by OPABBGCH_00374.
- 3-hydroxypyruvate ⇌ 2-hydroxy-3-oxopropanoate in the cytosol. hydroxypyruvate isomerase (EC 5.3.1.22), encoded by OPABBGCH_03275.
- arbutin 6-phosphate(2-) + H2O → D-glucopyranose 6-phosphate(2-) + hydroquinone in the cytosol. Arbutin 6-phosphate glucohydrolase (EC 3.2.1.86), encoded by OPABBGCH_00660 or OPABBGCH_00876.
- 6 H2O + myo-inositol hexakisphosphate(12-) → myo-inositol + 6 phosphate in the periplasm. Phytase (periplasm), encoded by OPABBGCH_02747.
- H2O + alpha,alpha-trehalose → 2 D-glucopyranose in the periplasm. alpha,alpha-trehalase (periplasm) (EC 3.2.1.28), encoded by OPABBGCH_02533.
- L-lyxopyranose → L-xylulose in the cytosol. Lyxose isomerase (EC 5.3.1.-), encoded by OPABBGCH_04357.
- beta-D-galactose → alpha-D-galactose in the periplasm. aldose-1-epimerase (EC 5.1.3.3), encoded by OPABBGCH_03069.
- H2O + UDP-alpha-D-galactose(2-) → alpha-D-galactose 1-phosphate(2-) + 2 hydron + uridine 5'-monophosphate(2-) in the periplasm. UDPgalactose pyrophosphohydrolase (EC 3.6.1.45), encoded by OPABBGCH_03304.
- alpha-D-galactose 1-phosphate(2-) + H2O → alpha-D-galactose + phosphate in the periplasm. D-galactose 1-phosphatase (EC 3.1.3.94), encoded by OPABBGCH_02727.
- H2O + UDP-N-acetyl-alpha-D-glucosamine(2-) → N-acetyl-alpha-D-glucosamine 1-phosphate(2-) + 2 hydron + uridine 5'-monophosphate(2-) in the periplasm. UDP-N-acetyl-D-glucosamine pyrophosphohydrolase (periplasm) (EC 3.6.1.45), encoded by OPABBGCH_03304.
- N-acetyl-alpha-D-glucosamine 1-phosphate(2-) + H2O → N-acetyl-D-glucosamine + phosphate in the periplasm. N-acetyl-D-glucosamine 1-phosphatase (periplasm) (EC 3.1.3.10), no gene assigned.
- H2O + UDP-N-acetyl-alpha-D-galactosamine(2-) → N-acetyl-alpha-D-galactosamine 1-phosphate(2-) + 2 hydron + uridine 5'-monophosphate(2-) in the periplasm. UDP-N-acetyl-D-galactosamine pyrophosphohydrolase (periplasm) (EC 3.6.1.45), encoded by OPABBGCH_03304.
- N-acetyl-alpha-D-galactosamine 1-phosphate(2-) + H2O → N-acetyl-alpha-D-galactosamine + phosphate in the periplasm. N-acetyl-D-galactosamine 1-phosphatase (periplasm) (EC 3.1.3.10), no gene assigned.
- H2O + UDP-alpha-D-glucuronate(3-) → 1-phosphonato-alpha-D-glucuronate(3-) + 2 hydron + uridine 5'-monophosphate(2-) in the periplasm. UDP-D-glucuronate pyrophosphohydrolase (periplasm), encoded by OPABBGCH_03304.
- 1-phosphonato-alpha-D-glucuronate(3-) + H2O → D-glucopyranuronate + phosphate in the periplasm. Glucuronate 1-phosphate phosphatase (periplasm), no gene assigned.
- H2O + lactose → alpha-D-galactose + D-glucopyranose in the periplasm. b-galactosidase (EC 3.2.1.108, 3.2.1.23), encoded by OPABBGCH_01462.
- D-arabinopyranose ⇌ D-ribulose in the cytosol. L-fucose isomerase (EC 5.3.1.3), encoded by OPABBGCH_00778.
- H2O + D-ribofuranose 5-phosphate(2-) → phosphate + D-ribofuranose in the periplasm. ribose 5-phosphate phosphatase, encoded by OPABBGCH_04196 or OPABBGCH_03407.
- H2O + uridine → D-ribofuranose + uracil in the cytosol. Uridine hydrolase (EC 3.2.2.3), encoded by OPABBGCH_01431 or OPABBGCH_03168 or OPABBGCH_03770.
- galactarate(2-) → 5-dehydro-4-deoxy-D-glucarate(2-) + H2O in the cytosol. galactarate dehydratase (EC 4.2.1.42), encoded by OPABBGCH_00372.
- glycerol 2-phosphate(2-) + H2O → glycerol + phosphate in the periplasm. glycerol 2-phosphate phosphatase (periplasmic) (EC 3.1.3.19), encoded by OPABBGCH_04196 or OPABBGCH_03407.
- H2O + UDP-alpha-D-glucose(2-) → D-glucopyranose 1-phosphate(2-) + 2 hydron + uridine 5'-monophosphate(2-) in the periplasm. UDPglucose pyrophosphohydrolase (EC 3.6.1.45, 3.6.1.8, 3.6.1.9), encoded by OPABBGCH_03304.
- D-galactonate → 2-dehydro-3-deoxy-D-galactonate + H2O in the cytosol. galactonate dehydratase (EC 4.2.1.140, 4.2.1.6), encoded by OPABBGCH_04573.
- 2-deoxy-D-glucopyranose 6-phosphate(2-) + H2O → 2-deoxy-D-glucopyranose + phosphate in the cytosol. 2-deoxyglucose-6-phosphatase (EC 3.1.3.68), encoded by OPABBGCH_04440 or OPABBGCH_01886 or OPABBGCH_01301 or OPABBGCH_03339.
- 6-phosphonato-beta-D-glucosyl-(1->4)-D-glucose(2-) + H2O → D-glucopyranose 6-phosphate(2-) + D-glucopyranose in the cytosol. 6-phospho-beta-glucosidase, encoded by OPABBGCH_01879 or OPABBGCH_00876.
- D-tartrate(2-) → H2O + oxaloacetate(2-) in the cytosol. D(-)-tartrate dehydratase (EC 4.2.1.81), encoded by OPABBGCH_04132.
- c-di-GMP(2-) + H2O → pGpG(3-) + hydron in the cytosol. cyclic bis(3->5')diguanylate phosphodiesterase, encoded by OPABBGCH_01111 or OPABBGCH_02165 or OPABBGCH_04737 or OPABBGCH_02361 or OPABBGCH_03473.
- 6-phosphonatooxy-D-gluconate + H2O → D-gluconate + phosphate in the cytosol. Phosphogluconate phosphatase, encoded by OPABBGCH_04549 or OPABBGCH_00904.
- glycerol 2-phosphate(2-) + H2O → glycerol + phosphate in the cytosol. glycerol-2-phosphate phosphatase (EC 3.1.3.19), encoded by OPABBGCH_01077.
- 2,2'-dithiodiethanol + 2 glutathionate(1-) → glutathione disulfide(2-) + 2 mercaptoethanol in the cytosol. 2-hydroxyethyldisulfide reductase, encoded by OPABBGCH_00555 or OPABBGCH_01292.
- D-5-phenylhydantoin + H2O → N-carbamoyl-D-phenylglycine in the cytosol. phenylhydantoinase, encoded by OPABBGCH_00688.
- diacetylchitobiose-6'-phosphate(2-) + H2O → acetate + N'-monoacetylchitobiose-6'-phosphate(1-) in the cytosol. chito-oligosaccharide mono-deacetylase, encoded by OPABBGCH_01880.
- H2O + N'-monoacetylchitobiose-6'-phosphate(1-) → N-acetyl-D-glucosamine 6-phosphate(2-) + 2-ammonio-2-deoxy-D-glucopyranose in the cytosol. monoacetylchitobiose-6-phosphate hydrolase, encoded by OPABBGCH_01879.
- D-erythrose 4-phosphate(2-) + H2O → D-erythrose + phosphate in the cytosol. erythrose-4-phosphate phosphatase, encoded by OPABBGCH_02987 or OPABBGCH_01301 or OPABBGCH_00904 or OPABBGCH_04440 or OPABBGCH_01886.
- H2O + D-ribulose 5-phosphate(2-) → phosphate + D-ribulose in the cytosol. Ribulose-5-Phosphate Phosphatase, encoded by OPABBGCH_01301.
- 3-phosphonatooxypyruvate(3-) + H2O → 3-hydroxypyruvate + phosphate in the cytosol. 3-phosphohydroxypyruvate phosphatase, encoded by OPABBGCH_01810.
- L-rhamnonate ⇌ H2O + 2-dehydro-3-deoxy-L-rhamnonate in the cytosol. L-rhamnonate dehydratase, encoded by OPABBGCH_01345.
- H2O + 3-(alpha-D-6-sulfoquinovosyl)-sn-glycerol(1-) → glycerol + 6-sulfo-alpha-D-quinovose(1-) in the cytosol. sulfoquinovosidase, encoded by OPABBGCH_04386.
- 6-sulfo-alpha-D-quinovose(1-) → 6-deoxy-6-sulfo-D-fructofuranose(1-) in the cytosol. sulfoquinovose isomerase, encoded by OPABBGCH_04384.
- beta-D-fructofuranose 1-phosphate(2-) + H2O → beta-D-fructofuranose + phosphate in the cytosol. D-fructose 1-phosphate phosphatase, encoded by OPABBGCH_00904 or OPABBGCH_01301 or OPABBGCH_02987 or OPABBGCH_04567.
- H2O + 2-O-(6-phospho-alpha-D-mannosyl)-D-glycerate → D-glycerate + alpha-D-mannose 6-phosphate(2-) in the cytosol. 2-O-alpha-mannosyl-6-phosphate-D-glycerate hydrolase (EC 3.2.1.170), encoded by GAP.
- psicosyllysine(1+) ⇌ fructosyllysine(1+) in the cytosol. fructoselysine 3-epimerase, encoded by GAP.
- D-xylonate ⇌ 2-dehydro-3-deoxy-D-arabinonate + H2O in the cytosol. D-xylonate dehydratase, encoded by GAP.
- 3,4-dihydroxyphenylacetyl-CoA(4-) + H2O → (3,4-dihydroxyphenyl)acetate + coenzyme A(4-) + hydron in the cytosol. hydroxyphenylacetyl-CoA thioesterase, encoded by GAP.